One subsystem of blankName (saracardoso/Metabolic_Models), a genome-scale metabolic model of Homo sapiens: 230 reactions and 97 genes (part 2 of 2).

- 7alpha-hydroxy-5beta-cholestan-3-one + H+ + NADH => 5beta-cholestane-3alpha,7alpha-diol + NAD+ in the cytosol. MAR01678 (EC 1.1.1.50), encoded by AKR1C4. PMID 1554355, 1591235, 3459552. Closed in the default model.
- 5beta-cholestane-3alpha,7alpha-diol + H+ + NADPH + O2 => 5beta-cholestane-3alpha,7alpha,26-triol + H2O + NADP+ in the mitochondria. MAR01682 (EC 1.14.13.15), encoded by CYP27A1. PMID 1708392, 2019602, 9660774. Closed in the default model.
- 5beta-cholestane-3alpha,7alpha,26-triol + NADP+ => 3alpha,7alpha-dihydroxy-5beta-cholestan-26-al + H+ + NADPH in the mitochondria. MAR01685 (EC 1.14.13.15), encoded by CYP27A1. PMID 1708392, 9660774. Closed in the default model.
- 3alpha,7alpha-dihydroxy-5beta-cholestan-26-al + NADPH + O2 => 3alpha,7alpha-dihydroxy-5beta-cholestanate + H2O + NADP+ in the mitochondria. MAR01693 (EC 1.14.13.15), encoded by CYP27A1. PMID 1708392, 9660774. Closed in the default model.
- 3alpha,7alpha-dihydroxy-5beta-cholestan-26-al + H2O + NADP+ => 3alpha,7alpha-dihydroxy-5beta-cholestanate + 2 H+ + NADPH in the mitochondria. RE1807M (EC 1.14.13.67), encoded by CYP27A1. PMID 9660774. Closed in the default model.
- 5beta-cholestane-3alpha,7alpha,26-triol + H+ + NADPH + O2 => 3alpha,7alpha-dihydroxy-5beta-cholestan-26-al + 2 H2O + NADP+ in the mitochondria. 5-Beta-Cytochrome P450, Family 27, Subfamily A, Polypeptide 1 (EC 1.14.13.15), encoded by CYP27A1. Closed in the default model.
- 5beta-cholestane-3alpha,7alpha,26-triol + NAD+ => 3alpha,7alpha-dihydroxy-5beta-cholestan-26-al + H+ + NADH in the mitochondria. RE1804M (EC 1.5.3.11), encoded by CYP27A1. PMID 9660774. Closed in the default model.
- 5beta-cholestane-3alpha,7alpha-diol + H+ + NADPH + O2 => 5beta-cholestane-3alpha,7alpha,27-triol + H2O + NADP+ in the mitochondria. MAR01687 (EC 1.14.15.15), encoded by CYP27A1. PMID 11454857. Closed in the default model.
- 5beta-cholestane-3alpha,7alpha,27-triol + NAD+ => 3alpha,7alpha-dihydroxy-5beta-cholestan-27-al + H+ + NADH in the mitochondria. MAR01689 (EC 1.14.15.15), encoded by CYP27A1. PMID 9660774. Closed in the default model.
- 3alpha,7alpha-dihydroxy-5beta-cholestan-27-al + H2O + NADP+ => 3alpha,7alpha-dihydroxy-5beta-cholestanate + 2 H+ + NADPH in the mitochondria. MAR01691 (EC 1.14.13.15), encoded by CYP27A1. PMID 9660774. Closed in the default model.
- 3alpha,7alpha-dihydroxy-5beta-cholestanate + ATP + CoA => 25(R)DHCA-CoA + AMP + PPi in the endoplasmic reticulum. MAR01699 (EC 6.2.1.28, 6.2.1.7), encoded by SLC27A5 or SLC27A2. PMID 10198260, 12543708, 3183523.
- 3alpha,7alpha-dihydroxy-5beta-cholestanate + ATP + CoA => 25(R)DHCA-CoA + AMP + PPi in the peroxisome. MAR01700 (EC 6.2.1.28, 6.2.1.7), encoded by SLC27A5 or SLC27A2. PMID 10198260, 12543708, 3183523.
- 25(R)DHCA-CoA => 25(S)DHCA-CoA in the peroxisome. MAR01703 (EC 5.1.99.4), encoded by AMACR. PMID 7649182, 11060344, 10655068. Closed in the default model.
- 25(S)DHCA-CoA + O2 => 3alpha,7alpha-dihydroxy-5beta-cholest-24-enoyl-CoA + H2O2 in the peroxisome. MAR01704 (EC 1.17.99.3), encoded by ACOX2. PMID 8943006, 8387517. Closed in the default model.
- 3alpha,7alpha-dihydroxy-5beta-cholest-24-enoyl-CoA + H2O => (24R,25R)3alpha,7alpha,24-trihydroxy-5beta-cholestanoyl-CoA in the peroxisome. MAR01706 (EC 4.2.1.107), encoded by ACAA1 and EHHADH and HSD17B4. PMID 8902629.
- (24R,25R)3alpha,7alpha,24-trihydroxy-5beta-cholestanoyl-CoA + NAD+ => 3alpha,7alpha-dihydroxy-24-oxo-5beta-cholestanoyl coa + H+ + NADH in the peroxisome. MAR01708 (EC 4.2.1.107), encoded by ACAA1 and EHHADH and HSD17B4. PMID 8902629.
- 3alpha,7alpha-dihydroxy-24-oxo-5beta-cholestanoyl coa + CoA => chenodeoxycholoyl-CoA + propanoyl-CoA in the peroxisome. MAR01710 (EC 2.3.1.176, 2.3.1.154), encoded by ACAA1 or SCP2 or MYO5B. PMID 1703300, 10706581.
- chenodeoxycholoyl-CoA + taurine => CoA + taurochenodeoxycholate in the peroxisome. MAR01720 (EC 2.3.1.65), encoded by BAAT. PMID 12810727, 6884990.
- chenodeoxycholoyl-CoA + glycine => CoA + glycochenodeoxycholate in the peroxisome. Bile Acid Coenzyme A: Amino Acid N-Acyltransferase (EC 2.3.1.65), encoded by BAAT. Closed in the default model.
- (24R,25R)3alpha,7alpha,24-trihydroxy-5beta-cholestanoyl-CoA + 2 H+ + 2 NADPH + O2 => 3alpha,7alpha-dihydroxy-5beta-cholest-24-enoyl-CoA + 3 H2O + 2 NADP+ in the peroxisome. Hydroxysteroid (17-Beta) Dehydrogenase 4, encoded by HSD17B4.
- 3alpha,7alpha-dihydroxy-5beta-cholest-24-enoyl-CoA + FADH2 + 0.5 O2 => (24R,25R)3alpha,7alpha,24-trihydroxy-5beta-cholestanoyl-CoA + FAD in the peroxisome. Acyl-Coenzyme A Oxidase 2, Branched Chain (EC 1.3.3.6), encoded by ACOX2. PMID 11181649. Closed in the default model.
- 7 3alpha,7alpha-dihydroxy-5beta-cholest-24-enoyl-CoA + 3 CO2 + 8 CoA + 2 H2O => 8 propanoyl-CoA + 7 Chenodeoxyglycocholoyl Coenzyme A in the peroxisome. Peroxisomal Thiolase 2 (EC 2.7.7.4), encoded by SCP2. PMID 1703300.
- glycine + Chenodeoxyglycocholoyl Coenzyme A => CoA + glycochenodeoxycholate in the peroxisome. Bile Acid Coenzyme A: Amino Acid N-Acyltransferase (EC 2.3.1.65), encoded by BAAT.
- 25(R)DHCA-CoA + 0.5 O2 => 3alpha,7alpha-dihydroxy-5beta-cholest-24-enoyl-CoA + H2O in the peroxisome. Alpha-Methylacyl Coenzyme A Racemase (Reductase) (EC 5.1.99.4), encoded by AMACR.
- 25(R)DHCA-CoA + CoA + O2 => chenodeoxycholoyl-CoA + H2O + propanoyl-CoA in the peroxisome. Propionyl Coenzyme A C2-Trimethyltridecanoyltransferase (EC 2.3.1.154), encoded by SCP2. PMID 10706581.
- AMP + chenodeoxycholoyl-CoA + PPi <=> ATP + chenodiol + CoA in the endoplasmic reticulum. MAR01727 (EC 6.2.1.7), encoded by SLC27A5 or SLC27A2. PMID 10749848, 10884298, 15026425, 438652, 6173037.
- cholesterol + H+ + NADPH + O2 => 24-hydroxycholesterol + H2O + NADP+ in the cytosol. MAR01735 (EC 1.14.13.98), encoded by CYP46A1. PMID 14640697, 10377398.
- 24-hydroxycholesterol + H+ + NADPH + O2 => cholest-5-ene-3beta,7alpha,24(S)-triol + H2O + NADP+ in the cytosol. MAR01737 (EC 1.14.13.99), encoded by CYP39A1. PMID 10748047. Closed in the default model.
- cholest-5-ene-3beta,7alpha,24(S)-triol + NAD+ => 4-cholesten-7alpha,24(S)-diol-3-one + H+ + NADH in the cytosol. MAR01738 (EC 1.1.1.181), encoded by HSD3B7. PMID 12679481, 11067870.
- 4-cholesten-7alpha,24(S)-diol-3-one + H+ + NADPH + O2 => 4-cholesten-7alpha,12alpha,24(S)-triol-3-one + H2O + NADP+ in the cytosol. MAR01739 (EC 1.14.13.95), encoded by CYP8B1. PMID 10051404.
- 4-cholesten-7alpha,12alpha,24(S)-triol-3-one + H+ + NADPH => 5beta-cholestan-7alpha,12alpha,24(S)-triol-3-one + NADP+ in the cytosol. MAR01740 (EC 1.3.1.3), encoded by AKR1D1. PMID 7508385.
- 5beta-cholestan-7alpha,12alpha,24(S)-triol-3-one + H+ + NADPH => 5beta-cholestan-3alpha,7alpha,12alpha,24(S)-tetrol + NADP+ in the cytosol. MAR01742 (EC 1.1.1.50), encoded by AKR1C4. PMID 11158055.
- 4-cholesten-7alpha,24(S)-diol-3-one + H+ + NADPH => 5beta-cholestan-7alpha,24(S)-diol-3-one + NADP+ in the cytosol. MAR01741 (EC 1.3.1.3), encoded by AKR1D1. PMID 7508385.
- 5beta-cholestan-7alpha,24(S)-diol-3-one + H+ + NADPH => 5beta-cholestan-3alpha,7alpha,24(S)-triol + NADP+ in the cytosol. MAR01743 (EC 1.1.1.50), encoded by AKR1C4. PMID 11158055.
- 5beta-cholestan-3alpha,7alpha,12alpha,24(S)-tetrol + H+ + NADPH + O2 => 5beta-cholestan-3alpha,7alpha,12alpha,24(S),27-pentol + H2O + NADP+ in the mitochondria. MAR01746 (EC 1.14.13.15), encoded by CYP27A1. PMID 1708392, 2019602, 9660774.
- 5beta-cholestan-3alpha,7alpha,12alpha,24(S),27-pentol + H+ + NADPH + O2 => 3alpha,7alpha,12alpha,24(S)-tetrahydroxy-5beta-cholestan-27-al + 2 H2O + NADP+ in the mitochondria. MAR01748 (EC 1.14.13.15), encoded by CYP27A1. PMID 1708392, 9660774.
- 3alpha,7alpha,12alpha,24(S)-tetrahydroxy-5beta-cholestan-27-al + NADPH + O2 => H2O + NADP+ + tetraHCA in the mitochondria. MAR01750 (EC 1.14.13.15), encoded by CYP27A1. PMID 1708392, 9660774.
- 5beta-cholestan-3alpha,7alpha,24(S)-triol + H+ + NADPH + O2 => 5beta-cholestan-3alpha,7alpha,24(S),27-tetrol + H2O + NADP+ in the mitochondria. MAR01747 (EC 1.14.13.15), encoded by CYP27A1. PMID 1708392, 2019602, 9660774.
- 5beta-cholestan-3alpha,7alpha,24(S),27-tetrol + H+ + NADPH + O2 => 3alpha,7alpha,24(S)-trihydroxy-5beta-cholestan-27-al + 2 H2O + NADP+ in the mitochondria. MAR01749 (EC 1.14.13.15), encoded by CYP27A1. PMID 1708392, 9660774.
- 3alpha,7alpha,24(S)-trihydroxy-5beta-cholestan-27-al + NADPH + O2 => 3,7,24THCA + H2O + NADP+ in the mitochondria. MAR01751 (EC 1.14.13.15), encoded by CYP27A1. PMID 1708392, 9660774.
- ATP + CoA + tetraHCA => 25(R)TetraHCA-CoA + AMP + PPi in the cytosol. MAR01754 (EC 6.2.1.7), encoded by SLC27A5 or SLC27A2. PMID 10479480, 10749848, 11980911.
- 3,7,24THCA + ATP + CoA => 3,7,24THCA-CoA + AMP + PPi in the cytosol. MAR01756 (EC 6.2.1.7), encoded by SLC27A5 or SLC27A2. PMID 10479480, 10749848, 11980911.
- 25(R)TetraHCA-CoA => (24R,25R)3alpha,7alpha,12alpha,24-tetrahydroxy-5beta-cholestanoyl-CoA in the peroxisome. MAR01760 (EC 5.1.99.4), encoded by AMACR. PMID 7649182, 11060344, 10655068.
- 3,7,24THCA-CoA => (24R,25R)3alpha,7alpha,24-trihydroxy-5beta-cholestanoyl-CoA in the peroxisome. MAR01761 (EC 5.1.99.4), encoded by AMACR. PMID 7649182, 11060344, 10655068.
- cholesterol + H+ + NADPH + O2 => 27-hydroxycholesterol + H2O + NADP+ in the mitochondria. MAR01762 (EC 1.14.13.15), encoded by CYP27A1. PMID 1708392. Closed in the default model.
- 27-hydroxycholesterol + H+ + NADPH + O2 => cholest-5-ene-3beta,7alpha,27-triol + H2O + NADP+ in the cytosol. MAR01765 (EC 1.14.13.100), encoded by CYP7B1. PMID 10588945. Closed in the default model.
- cholest-5-ene-3beta,7alpha,27-triol + NAD+ => 4-cholesten-7alpha,27-diol-3-one + H+ + NADH in the cytosol. MAR01766 (EC 1.1.1.181), encoded by HSD3B7. PMID 12679481, 11067870. Closed in the default model.
- 4-cholesten-7alpha,27-diol-3-one + H+ + NADPH + O2 => 4-cholesten-7alpha,12alpha,27-triol-3-one + H2O + NADP+ in the cytosol. MAR01767 (EC 1.14.13.95), encoded by CYP8B1. PMID 10051404. Closed in the default model.
- 4-cholesten-7alpha,12alpha,27-triol-3-one + H+ + NADPH => 5beta-cholestan-7alpha,12alpha,27-triol-3-one + NADP+ in the cytosol. MAR01768 (EC 1.3.1.3), encoded by AKR1D1. PMID 7508385. Closed in the default model.
- 5beta-cholestan-7alpha,12alpha,27-triol-3-one + H+ + NADPH => 5beta-cholestane-3alpha,7alpha,12alpha,26-tetrol + NADP+ in the cytosol. MAR01770 (EC 1.1.1.50), encoded by AKR1C4. PMID 11158055. Closed in the default model.
- 4-cholesten-7alpha,27-diol-3-one + H+ + NADPH => 5beta-cholestan-7alpha,27-diol-3-one + NADP+ in the cytosol. MAR01769 (EC 1.3.1.3), encoded by AKR1D1. PMID 7508385. Closed in the default model.
- 5beta-cholestan-7alpha,27-diol-3-one + H+ + NADPH => 5beta-cholestane-3alpha,7alpha,26-triol + NADP+ in the cytosol. MAR01771 (EC 1.1.1.50), encoded by AKR1C4. PMID 11158055. Closed in the default model.
- cholesterol + H+ + NADPH + O2 => 25-hydroxycholesterol + H2O + NADP+ in the endoplasmic reticulum. MAR01776 (EC 1.14.99.38), encoded by CH25H. PMID 9852097. Closed in the default model.
- 25-hydroxycholesterol + H+ + NADPH + O2 => cholest-5-ene-3beta,7alpha,25-triol + H2O + NADP+ in the endoplasmic reticulum. MAR01777 (EC 1.14.13.100), encoded by CYP7B1. PMID 10588945. Closed in the default model.
- cholesterol + H+ + NADPH + O2 => 20-hydroxycholesterol + H2O + NADP+ in the endoplasmic reticulum. MAR01781 (EC 1.14.99.38), encoded by CH25H. PMID 9852097. Closed in the default model.
- 20-hydroxycholesterol + NAD+ => 7alpha-hydroxycholest-4-en-3-one + H+ + NADH in the endoplasmic reticulum. MAR01783 (EC 1.1.1.145, 5.3.3.1), encoded by HSD3B1 or HSD3B2. PMID 11067870, 11454857, 10599696, 1401999. Closed in the default model.
- cholesterol + H+ + NADPH + O2 => 26-hydroxycholesterol + H2O + NADP+ in the mitochondria. MAR01784 (EC 1.14.99.38), encoded by CH25H. PMID 9852097. Closed in the default model.
- 26-hydroxycholesterol + NAD+ => H+ + NADH + 7alpha-hydroxycholest-4-en-3-one in the mitochondria. RE2814M (EC 3.5.1.14), no gene assigned. Closed in the default model.
- cholesterol + H+ + NADPH + O2 => 26-hydroxycholesterol + H2O + NADP+ in the endoplasmic reticulum. MAR01785 (EC 1.14.99.38), encoded by CH25H. PMID 9852097. Closed in the default model.
- 26-hydroxycholesterol + NAD+ => 7alpha-hydroxycholest-4-en-3-one + H+ + NADH in the endoplasmic reticulum. MAR01787, no gene assigned. Closed in the default model.
- 26-hydroxycholesterol + H+ + NADPH + O2 => H2O + NADP+ + cholest-5-ene-3beta,7alpha,27-triol in the endoplasmic reticulum. Oxysterol 7Alpha-Hydroxylase, encoded by CYP7B1. Closed in the default model.
- cholesterol + H+ + NADPH + O2 => 26-hydroxycholesterol + H2O + NADP+ in the cytosol. MAR01786 (EC 1.14.99.38), encoded by CH25H. PMID 9852097.
- 26-hydroxycholesterol + H+ + NADPH + O2 => cholest-5-ene-3beta,7alpha,27-triol + H2O + NADP+ in the cytosol. MAR01797 (EC 1.14.13.-), encoded by CYP2E1 or CYP27A1. PMID 11181760, 11067870, 11454857. Closed in the default model.
- 5beta-cholestan-3alpha,7alpha,12alpha-triol + H+ + NADPH + O2 => 5beta-cholestane-3alpha,7alpha,12alpha,25-tetrol + H2O + NADP+ in the endoplasmic reticulum. MAR01810 (EC 1.14.13.67), encoded by CYP3A4. PMID 11454857, 9931427, 10706592.
- 5beta-cholestane-3alpha,7alpha,12alpha,25-tetrol + H+ + NADPH + O2 => 5beta-cholestane-3alpha,7alpha,12alpha,24s,25-pentol + H2O + NADP+ in the endoplasmic reticulum. MAR01811 (EC 1.14.13.15), encoded by CYP27A1. PMID 11454857.
- 3alpha,7alpha,12alpha,25-tetrahydroxy-5beta-cholestane-24-one + H+ + NADPH <=> 5beta-cholestane-3alpha,7alpha,12alpha,24s,25-pentol + NADP+ in the endoplasmic reticulum. MAR01813 (EC 1.1.1.-), encoded by HSD17B14 or HSD3B7 or DHRS2 or HTATIP2 or RDH10 or MDH1B or RDH12 or CBR4 or CTBP1 or RDH13 or BDH2 or HSD11B1L or SDR9C7 or SDR16C5 or HSD11B2 or SDR42E2 or SDR42E1 or WWOX or AKR1C1 or ADH5 or AKR1B10 or HSD17B11 or AKR1C4 or HSD17B8 or AKR1B15 or RDH14. PMID 9931427, 10706592.
- cholate + H2O + NADP+ => 3alpha,12alpha-dihydroxy-5beta-cholanate + H+ + NADPH + O2 in the endoplasmic reticulum. MAR01831 (EC 1.14.13.17), encoded by CYP7A1. PMID 12393855, 11344576.
- 3alpha,12alpha-dihydroxy-5beta-cholanate + ATP + CoA <=> AMP + deoxycholoyl-CoA + PPi in the endoplasmic reticulum. MAR01833 (EC 6.2.1.7), encoded by SLC27A5 or SLC27A2. PMID 6639941.
- 3alpha,12alpha-dihydroxy-5beta-cholanate + UDP-glucuronate => UDP + Deoxycholic acid-24glucuronide, CDA-24G in the endoplasmic reticulum. UDP-Glucuronosyltransferase (UGT) ER (deoxycholic acid) (EC 2.4.1.17), encoded by UGT2B7 or UGT2A1. PMID 23756265, 21995321. Closed in the default model.
- 3alpha,12alpha-dihydroxy-5beta-cholanate + UDP-glucuronate => UDP + Deoxycholic acid-3glucuronide, CDA-3G in the endoplasmic reticulum. UDP-Glucuronosyltransferase (UGT) ER (deoxycholic acid) (EC 2.4.1.17), encoded by UGT2B7 or UGT2A1. PMID 23756265, 21995321. Closed in the default model.
- H+ + lithocholate + NADPH + O2 => 3alpha,12alpha-dihydroxy-5beta-cholanate + H2O + NADP+ in the endoplasmic reticulum. MAR01840 (EC 1.14.13.95), encoded by CYP8B1. PMID 11980911. Closed in the default model.
- AMP + H+ + PPi + taurolithocholate => ATP + lithocholate + taurine in the peroxisome. MAR01842 (EC 6.2.1.-, 2.3.1.65), encoded by BAAT. PMID 11980911, 11980911. Closed in the default model.
- glycolithocholate + PAPS => H+ + PAP + sulfoglycolithocholate in the cytosol. MAR01846 (EC 2.8.2.14), encoded by SULT2A1.
- cysteine + O2 => 3-sulfinoalanine + 2 H+ in the cytosol. MAR03908 (EC 1.13.11.20), encoded by CDO1. PMID 7524679.
- 3-sulfinoalanine + 2 H+ => CO2 + hypotaurine in the cytosol. MAR03910 (EC 4.1.1.15, 4.1.1.29), encoded by GAD1 or GAD2 or CSAD. PMID 1516767, 6128735, 6956856. Closed in the default model.
- 2 3-sulfinoalanine + 2 H+ + O2 => 2 L-cysteate in the cytosol. MAR08063, no gene assigned. Closed in the default model.
- H+ + L-cysteate => CO2 + taurine in the cytosol. MAR08065 (EC 4.1.1.15, 4.1.1.29), encoded by GAD1 or GAD2 or CSAD. Closed in the default model.
- cysteamine + O2 => H+ + hypotaurine in the cytosol. MAR04679 (EC 1.13.11.19), encoded by ADO. PMID 17153586, 17581819, 3657558.
- 2 3-sulfinoalanine + 2 H+ + O2 => 2 L-cysteate in the mitochondria. MAR08064, no gene assigned.
- cholesterol + H+ + NADPH + O2 => H2O + NADP+ + 24-hydroxycholesterol in the endoplasmic reticulum. Cytochrome P450, Family 46, Subfamily A, Polypeptide 1, encoded by CYP46A1. Closed in the default model.
- H+ + NADPH + O2 + 24-hydroxycholesterol => H2O + NADP+ + cholest-5-ene-3beta,7alpha,24(S)-triol in the endoplasmic reticulum. Oxysterol 7-Alpha-Hydroxylase (EC 1.14.13.15), encoded by CYP39A1. Closed in the default model.
- NAD+ + 20-hydroxycholesterol => H+ + NADH + 7alpha-hydroxycholest-4-en-3-one in the mitochondria. Steroid Delta-Isomerase (EC 5.3.3.1), encoded by HSD3B1 or HSD3B2. PMID 10599696, 11067870, 11454857, 1401999. Closed in the default model.
- 5beta-cholestane-3alpha,7alpha-diol + 2 NADP+ => 2 H+ + 2 NADPH + 7alpha-hydroxycholest-4-en-3-one in the mitochondria. 3Alpha-Hydroxysteroid 3-Dehydrogenase (Si-Specific) (EC 1.1.1.50), no gene assigned. PMID 11454857. Closed in the default model.
- H+ + NADPH + O2 + Chenodeoxycholate => 2 H2O + NADP+ + 7-Ketolithocholate in the cytosol. Formation of 7-Ketolithocholate, no gene assigned. PMID 11344576, 6631218. Closed in the default model.
- H+ + NADPH + 7-Ketolithocholate => NADP+ + ursodeoxycholate in the cytosol. Formation of Ursodeoxycholate, no gene assigned. PMID 11344576, 6631218.
- ATP + CoA + ursodeoxycholate => AMP + PPi + Ursodeoxycholyl Coenzyme A in the cytosol. Formation of Ursodeoxycholyl Coa, no gene assigned. PMID 11344576, 6631218.
- PAPS + ursodeoxycholate => H+ + PAP + Ursodeoxycholic acid 3-sulfate in the cytosol. Ursodeoxycholic acid sulfotransferase (EC 2.8.2.14), encoded by SULT2A1. PMID 16949895, 19131563, 25210150.
- ATP + CoA + ursodeoxycholate => AMP + PPi + ursodeoxycholoyl-CoA in the cytosol. MAR10128, no gene assigned. Closed in the default model.
- H2O + ursodeoxycholoyl-CoA => CoA + H+ + ursodeoxycholate in the cytosol. MAR10129, no gene assigned. Closed in the default model.
- H+ + NADPH + O2 + Chenodeoxycholate => 2 H2O + NADP+ + 3-Dehydrochenodeoxychollyc acid; 7oxo-3alpha-hydroxy-5beta-cholan-24-oic acid in the cytosol. 3-dehydro-chenodehydroxycholic acid formation (EC 1.14.13.97), encoded by CYP3A4. PMID 15708356, 17263554. Closed in the default model.
- cholate + UDP-glucuronate => UDP + Cholic acid-24glucuronide, CA-24G in the endoplasmic reticulum. UDP-Glucuronosyltransferase (UGT) (cholic acid) (EC 2.4.1.17), encoded by UGT2A1. PMID 10529008, 8244999, 21995321, 23756265. Closed in the default model.
- UDP-glucuronate + Chenodeoxycholate => UDP + Chenodeoxycholic acid-24glucuronide, CDCA-24G in the cytosol. UDP-Glucuronosyltransferase (UGT) cytosolic (chenodeoxycholic acid) (EC 2.4.1.17), encoded by UGT2A3 or UGT2A1 or UGT1A3. PMID 17058234, 23756265, 25210150. Closed in the default model.
- UDP-glucuronate + Chenodeoxycholate => UDP + Chenodeoxycholic acid-24glucuronide, CDCA-24G in the endoplasmic reticulum. UDP-Glucuronosyltransferase (UGT) (chenodeoxycholic acid) (EC 2.4.1.17), encoded by UGT2A3 or UGT2A1 or UGT1A3. PMID 17058234, 23756265, 25210150. Closed in the default model.
- UDP-glucuronate + Chenodeoxycholate => UDP + Chenodeoxycholic acid-3glucuronide, CDCA-3G in the cytosol. UDP-Glucuronosyltransferase (UGT) cytosolic (chenodeoxycholic acid) (EC 2.4.1.17), encoded by UGT2A3 or UGT2B7 or UGT2A1. PMID 17058234, 23756265, 25210150, 16749861, 10529008. Closed in the default model.
- UDP-glucuronate + Chenodeoxycholate => UDP + Chenodeoxycholic acid-3glucuronide, CDCA-3G in the endoplasmic reticulum. UDP-Glucuronosyltransferase (UGT) ER (chenodeoxycholic acid) (EC 2.4.1.17), encoded by UGT2A3 or UGT2B7 or UGT2A1. PMID 17058234, 23756265, 25210150, 16749861, 10529008. Closed in the default model.
- H+ + NADPH + O2 + Chenodeoxycholate => H2O + NADP+ + Hyocholic acid; gamma-Muricholate in the cytosol. Chenodeoxycholic acid 6alpha-hydroxylase (EC 1.14.13.97), encoded by CYP3A4. PMID 10216279, 17263554. Closed in the default model.
- UDP-glucuronate + Hyocholic acid; gamma-Muricholate => UDP + Hyocholic acid-24glucuronide, HCA-24G in the cytosol. UDP-Glucuronosyltransferase (UGT) cytosolic (hyocholic acid) (EC 2.4.1.17), encoded by UGT2A3 or UGT2B7 or UGT2A1. PMID 10529008, 8244999, 21995321, 23756265. Closed in the default model.
- UDP-glucuronate + Hyocholic acid; gamma-Muricholate => UDP + Hyocholic acid-6glucuronide, HCA-6G in the cytosol. UDP-Glucuronosyltransferase (UGT) cytosolic (hyocholic acid) (EC 2.4.1.17), encoded by UGT2B4 or UGT2B7. PMID 10529008, 8244999, 23756265. Closed in the default model.
- UDP-glucuronate + Hyocholic acid; gamma-Muricholate => UDP + Hyocholic acid-24glucuronide, HCA-24G in the endoplasmic reticulum. UDP-Glucuronosyltransferase (UGT) (hyocholic acid) (EC 2.4.1.17), encoded by UGT2A3 or UGT2B7 or UGT2A1. PMID 10529008, 8244999, 21995321, 23756265. Closed in the default model.
- UDP-glucuronate + Hyocholic acid; gamma-Muricholate => UDP + Hyocholic acid-6glucuronide, HCA-6G in the endoplasmic reticulum. UDP-Glucuronosyltransferase (UGT) ER (hyocholic acid) (EC 2.4.1.17), encoded by UGT2B4 or UGT2B7. PMID 10529008, 8244999, 23756265. Closed in the default model.
- UDP-glucuronate + hyodeoxycholate => H+ + UDP + Hyodeoxycholic acid-24glucuronide, HDCA-24G in the endoplasmic reticulum. UDP-Glucuronosyltransferase (UGT) (hyodeoxycholic acid) (EC 2.4.1.17), encoded by UGT2A3 or UGT2A1 or UGT1A3. PMID 10529008, 8244999, 21995321, 23756265. Closed in the default model.
- UDP-glucuronate + hyodeoxycholate => H+ + UDP + Hyodeoxycholic acid-6glucuronide, HDCA-6G in the endoplasmic reticulum. UDP-Glucuronosyltransferase (UGT) ER (hyodeoxycholic acid) (EC 2.4.1.17), encoded by UGT2A3 or UGT2B4 or UGT2B7 or UGT2A1. PMID 10529008, 8244999, 23756265. Closed in the default model.
- lithocholate + UDP-glucuronate => UDP + Lithocholic acid-24glucuronide, CDCA-24G in the endoplasmic reticulum. UDP-Glucuronosyltransferase (UGT) ER (lithocholic acid) (EC 2.4.1.17), encoded by UGT2A3 or UGT2B7 or UGT2A1 or UGT1A3. PMID 17058234, 23756265, 25210150. Closed in the default model.
- lithocholate + UDP-glucuronate => UDP + Lithocholic acid-3glucuronide, CDCA-3G in the endoplasmic reticulum. UDP-Glucuronosyltransferase (UGT) ER (lithocholic acid) (EC 2.4.1.17), encoded by UGT2A3 or UGT2B7 or UGT2A1. PMID 17058234, 23756265, 25210150, 16749861, 10529008, 21995321. Closed in the default model.
- PAPS + taurodeoxycholate => H+ + PAP + Taurodeoxycholic acid 3-sulfate in the cytosol. Taurodeoxycholic acid sulfotransferase (EC 2.8.2.14), encoded by SULT2A1. PMID 16949895, 19131563, 25210150. Closed in the default model.
- ATP + CoA + alpha-muricholic acid => AMP + PPi + alpha-muricholoyl-CoA in the cytosol. MAR10080, no gene assigned. PMID 17404808, 19498215. Closed in the default model.
- H2O + alpha-muricholoyl-CoA => CoA + H+ + alpha-muricholic acid in the cytosol. MAR10092, no gene assigned. PMID 12810727, 6884990. Closed in the default model.
- ATP + CoA + beta-muricholic acid => AMP + PPi + beta-muricholoyl-CoA in the cytosol. MAR10094 (EC 6.2.1.7), no gene assigned. PMID 12810727, 6884990. Closed in the default model.
- H2O + beta-muricholoyl-CoA => CoA + H+ + beta-muricholic acid in the cytosol. MAR10095, no gene assigned. PMID 12810727, 6884990. Closed in the default model.
- ATP + CoA + omega-muricholic acid => AMP + PPi + omega-muricholoyl-CoA in the cytosol. MAR10097 (EC 6.2.1.7), no gene assigned. PMID 12810727, 6884990.
- H2O + omega-muricholoyl-CoA => CoA + H+ + omega-muricholic acid in the cytosol. MAR10098, no gene assigned. PMID 12810727, 6884990. Closed in the default model.
- ATP + CoA + hyocholic acid => AMP + PPi + hyocholoyl-CoA in the cytosol. MAR10105 (EC 6.2.1.7), no gene assigned. PMID 12810727, 6884990.
- H2O + hyocholoyl-CoA => CoA + H+ + hyocholic acid in the cytosol. MAR10106, no gene assigned. PMID 12810727, 6884990. Closed in the default model.
- ATP + CoA + dehydrocholic acid => AMP + PPi + dehydrocholoyl-CoA in the cytosol. MAR10111 (EC 6.2.1.7), no gene assigned. PMID 12810727, 6884990.
- H2O + dehydrocholoyl-CoA => CoA + H+ + dehydrocholic acid in the cytosol. MAR10112, no gene assigned. PMID 12810727, 6884990. Closed in the default model.

Subsystem: Bile acid biosynthesis